Pathway: Phosphotransferase system (PTS) - Buchnera aphidicola JF98 (Acyrthosiphon pisum)
KEGG pathway baw02060
Organism: Buchnera aphidicola JF98 (Acyrthosiphon pisum) (Prokaryotes > Bacteria > Enterobacteria > Buchnera)
Genes are placed on KEGG's reference pathway by orthology. The organism may not use every step.
Class: Environmental Information Processing > Membrane transport

## Interactions and regulation (reference wiring, genes placed by orthology)
  Key: -> activation, -| inhibition, => induced expression, =| repressed expression, --- binding, -+- dissociation, ..> indirect effect, -/- lost interaction, ... state change.
  D-Glucose is linked to the complex of CWU_00370 [crr] + CWU_02310 [ptsG] (relation type not given)
  The complex of CWU_00370 [crr] + CWU_02310 [ptsG] is linked to D-Glucose 6-phosphate (relation type not given)
  CWU_00385 [ptsH] -> the complex of CWU_00370 [crr] + CWU_02310 [ptsG]; CWU_00370 [crr] (phosphorylation)
  CWU_00370 [crr] is linked to Maltose 6'-phosphate/D-Glucose 6-phosphate (relation type not given)
  CWU_00370 [crr] is linked to Arbutin 6-phosphate/Salicin 6-phosphate/6-Phospho-beta-D-glucosyl-(1,4)-D-glucose (relation type not given)
  CWU_00370 [crr] is linked to N-Acetylmuramic acid 6-phosphate (relation type not given)
  CWU_00370 [crr] is linked to alpha,alpha'-Trehalose 6-phosphate (relation type not given)
  Maltose/D-Glucose is linked to CWU_00370 [crr] (relation type not given)
  Arbutin/Salicin/Cellobiose is linked to CWU_00370 [crr] (relation type not given)
  alpha,alpha-Trehalose is linked to CWU_00370 [crr] (relation type not given)
  N-Acetylmuramate is linked to CWU_00370 [crr] (relation type not given)

## Genes
  CWU_00385: phosphocarrier protein HPr [K02784]
  CWU_00370: glucose-specific PTS system component [K02777; EC 2.7.1.-]
  CWU_02310: glucose-specific PTS system IIBC components [K02779; EC 2.7.1.199]
